Cardiolipin Biosynthesis CL(20:5(5Z,8Z,11Z,14Z,17Z)/18:2(9Z,12Z)/18:4(6Z,9Z,12Z,15Z)/14:0) (SMP0243122)

Organism: Homo sapiens
Category: Metabolite Pathway / Metabolic

Summary
Cardiolipin (CL) is an important component of the inner mitochondrial membrane where it constitutes about 20% of the total lipid composition. It is essential for the optimal function of numerous enzymes that are involved in mitochondrial energy metabolism (Wikipedia). Cardiolipin biosynthesis occurs mainly in the mitochondria, but there also exists an alternative synthesis route for CDP-diacylglycerol that takes place in the endoplasmic reticulum. This second route may supplement this pathway. All membrane-localized enzymes are coloured dark green in the image. First, dihydroxyacetone phosphate (or glycerone phosphate) from glycolysis is used by the cytosolic enzyme glycerol-3-phosphate dehydrogenase [NAD(+)] to synthesize sn-glycerol 3-phosphate. Second, the mitochondrial outer membrane enzyme glycerol-3-phosphate acyltransferase esterifies an acyl-group to the sn-1 position of sn-glycerol 3-phosphate to form 1-acyl-sn-glycerol 3-phosphate (lysophosphatidic acid or LPA). Third, the enzyme 1-acyl-sn-glycerol-3-phosphate acyltransferase converts LPA into phosphatidic acid (PA or 1,2-diacyl-sn-glycerol 3-phosphate) by esterifying an acyl-group to the sn-2 position of the glycerol backbone. PA is then transferred to the inner mitochondrial membrane to continue cardiolipin synthesis. Fourth, magnesium-dependent phosphatidate cytidylyltransferase catalyzes the conversion of PA into CDP-diacylglycerol. Fifth, CDP-diacylglycerol--glycerol-3-phosphate 3-phosphatidyltransferase synthesizes phosphatidylglycerophosphate (PGP). Sixth, phosphatidylglycerophosphatase and protein-tyrosine phosphatase dephosphorylates PGP to form phosphatidylglycerol (PG). Last, cardiolipin synthase catalyzes the synthesis of cardiolipin by transferring a phosphatidyl group from a second CDP-diacylglycerol to PG. It requires a divalent metal cation cofactor.

Reactions among these elements
1. Dihydroxyacetone phosphate + NADH => Glycerol 3-phosphate + NAD; catalysed by Glycerol-3-phosphate dehydrogenase [NAD(+)], cytoplasmic (GPD1)
2. Eicosapentaenoyl-CoA + Glycerol 3-phosphate => Coenzyme A + LysoPA(20:5(5Z,8Z,11Z,14Z,17Z)/0:0); catalysed by Glycerol-3-phosphate acyltransferase (GPAM)

Proteins
Glycerol-3-phosphate dehydrogenase [NAD(+)], cytoplasmic (GPD1, P21695); 1-Acyl-sn-glycerol-3-phosphate acyltransferase epsilon (AGPAT5, Q9NUQ2); Phosphatidate cytidylyltransferase 2 (CDS2, O95674); CDP-diacylglycerol--glycerol-3-phosphate 3-phosphatidyltransferase, mitochondrial (PGS1, Q32NB8); Phosphatidylglycerophosphatase and protein-tyrosine phosphatase 1 (PTPMT1, Q8WUK0); Cardiolipin synthase (CRLS1, Q9UJA2); Glycerol-3-phosphate acyltransferase

Genes in the diagram
GPAM

Metabolites
Coenzyme A; Cytidine monophosphate; Cytidine triphosphate; Dihydroxyacetone phosphate; Eicosapentaenoyl-CoA; Glycerol 3-phosphate; Hydrogen Ion; Linoleoyl-CoA; LysoPA(20:5(5Z,8Z,11Z,14Z,17Z)/0:0); NAD; NADH; PA(20:5(5Z,8Z,11Z,14Z,17Z)/18:2(9Z,12Z)); PG(16:0/16:0); Phosphate; Pyrophosphate; Water

References
PMID 16678169, PMID 21173190, PMID 22409430, PMID 16460752, PMID 24549054, PMID 7772607, PMID 14702039, PMID 17974005